# Glycerolipid metabolism - Curtobacterium sp. SGAir0471
KEGG pathway cug00561
Organism: Curtobacterium sp. SGAir0471 (Prokaryotes > Bacteria > Actinomycetota > Curtobacterium)
The steps and any description are KEGG's general ones. This genome's genes are matched to them by orthology.
Class: Metabolism > Lipid metabolism

## Reactions
* 1-Acyl-sn-glycerol 3-phosphate => Phosphatidate. Phosphatidate + CoA <=> 1-Acyl-sn-glycerol 3-phosphate + Acyl-CoA (R02241, EC 2.3.1.51). Catalysed by 1-acyl-sn-glycerol-3-phosphate acyltransferase: C1N91_02870, C1N91_06180.
* sn-Glycerol 3-phosphate => Glycerol. sn-Glycerol 3-phosphate + H2O <=> Glycerol + Orthophosphate (R00841, EC 3.1.3.21). Catalysed by glycerol-1-phosphatase: C1N91_14020.
* Glycerol => sn-Glycerol 3-phosphate. ATP + Glycerol <=> ADP + sn-Glycerol 3-phosphate (R00847, EC 2.7.1.30). Catalysed by glycerol kinase: glpK (C1N91_08280).
* Digalactosyl-diacylglycerol => 1,2-Diacyl-3-beta-D-galactosyl-sn-glycerol. Digalactosyl-diacylglycerol + H2O <=> 1,2-Diacyl-3-beta-D-galactosyl-sn-glycerol + D-Galactose (R04470, EC 3.2.1.22). Catalysed by alpha-galactosidase: C1N91_00845, C1N91_07395; alpha-galactosidase: C1N91_00820, C1N91_11920.
* 1,2-Diacyl-sn-glycerol => 1,2-Diacyl-3-alpha-D-glucosyl-sn-glycerol. UDP-glucose + 1,2-Diacyl-sn-glycerol <=> UDP + 1,2-Diacyl-3-alpha-D-glucosyl-sn-glycerol (R10850, EC 2.4.1.337). Catalysed by 1,2-diacylglycerol 3-alpha-glucosyltransferase: C1N91_13560.
* Glycerone => Glycerone phosphate. Phosphoenolpyruvate + Glycerone <=> Pyruvate + Glycerone phosphate (R01012, EC 2.7.1.121). Catalysed by phosphoenolpyruvate---glycerone phosphotransferase subunit DhaK: C1N91_08290, dhaK (C1N91_13215); phosphoenolpyruvate---glycerone phosphotransferase subunit DhaL: dhaL (C1N91_08295), dhaL (C1N91_13220); phosphoenolpyruvate---glycerone phosphotransferase subunit DhaM: C1N91_08300.
* D-Glycerate => 2-Phospho-D-glycerate. D-Glycerate + ATP <=> 2-Phospho-D-glycerate + ADP (R08572, EC 2.7.1.165). Catalysed by glycerate 2-kinase: C1N91_01715.
* Glycerol <=> D-Glyceraldehyde. Glycerol + NADP+ <=> D-Glyceraldehyde + NADPH + H+ (R01041, EC 1.1.1.2). Catalysed by alcohol dehydrogenase (NADP+): C1N91_01710.
